Cardiolipin Biosynthesis CL(20:4(5Z,8Z,11Z,14Z)/22:5(4Z,7Z,10Z,13Z,16Z)/22:6(4Z,7Z,10Z,13Z,16Z,19Z)/16:0) (PW255830)

Organism: Homo sapiens
Category: Metabolic

Summary
Cardiolipin (CL) is an important component of the inner mitochondrial membrane where it constitutes about 20% of the total lipid composition. It is essential for the optimal function of numerous enzymes that are involved in mitochondrial energy metabolism (Wikipedia). Cardiolipin biosynthesis occurs mainly in the mitochondria, but there also exists an alternative synthesis route for CDP-diacylglycerol that takes place in the endoplasmic reticulum. This second route may supplement this pathway. All membrane-localized enzymes are coloured dark green in the image. First, dihydroxyacetone phosphate (or glycerone phosphate) from glycolysis is used by the cytosolic enzyme glycerol-3-phosphate dehydrogenase [NAD(+)] to synthesize sn-glycerol 3-phosphate. Second, the mitochondrial outer membrane enzyme glycerol-3-phosphate acyltransferase esterifies an acyl-group to the sn-1 position of sn-glycerol 3-phosphate to form 1-acyl-sn-glycerol 3-phosphate (lysophosphatidic acid or LPA). Third, the enzyme 1-acyl-sn-glycerol-3-phosphate acyltransferase converts LPA into phosphatidic acid (PA or 1,2-diacyl-sn-glycerol 3-phosphate) by esterifying an acyl-group to the sn-2 position of the glycerol backbone. PA is then transferred to the inner mitochondrial membrane to continue cardiolipin synthesis. Fourth, magnesium-dependent phosphatidate cytidylyltransferase catalyzes the conversion of PA into CDP-diacylglycerol. Fifth, CDP-diacylglycerol--glycerol-3-phosphate 3-phosphatidyltransferase synthesizes phosphatidylglycerophosphate (PGP). Sixth, phosphatidylglycerophosphatase and protein-tyrosine phosphatase dephosphorylates PGP to form phosphatidylglycerol (PG). Last, cardiolipin synthase catalyzes the synthesis of cardiolipin by transferring a phosphatidyl group from a second CDP-diacylglycerol to PG. It requires a divalent metal cation cofactor.

Reactions among these elements
1. Dihydroxyacetone phosphate + NADH => Glycerol 3-phosphate + NAD; catalyst: Glycerol-3-phosphate dehydrogenase [NAD(+)], cytoplasmic (GPD1)
2. Arachidonyl-CoA + Glycerol 3-phosphate => Coenzyme A + LysoPA(20:4(5Z,8Z,11Z,14Z)/0:0); catalyst: Glycerol-3-phosphate acyltransferase (GPAM)
3. LysoPA(20:4(5Z,8Z,11Z,14Z)/0:0) + Osbondoyl-CoA => PA(20:4(5Z,8Z,11Z,14Z)/22:5(4Z,7Z,10Z,13Z,16Z)) + Coenzyme A; catalyst: 1-Acyl-sn-glycerol-3-phosphate acyltransferase epsilon (AGPAT5)
4. Cytidine triphosphate + PA(20:4(5Z,8Z,11Z,14Z)/22:5(4Z,7Z,10Z,13Z,16Z)) => Pyrophosphate + CDP-DG(20:4(5Z,8Z,11Z,14Z)/22:5(4Z,7Z,10Z,13Z,16Z)); catalyst: Phosphatidate cytidylyltransferase 2 (CDS2)
5. CDP-DG(20:4(5Z,8Z,11Z,14Z)/22:5(4Z,7Z,10Z,13Z,16Z)) + Glycerol 3-phosphate => PGP(20:4(5Z,8Z,11Z,14Z)/22:5(4Z,7Z,10Z,13Z,16Z)) + Cytidine monophosphate; catalyst: CDP-diacylglycerol--glycerol-3-phosphate 3-phosphatidyltransferase, mitochondrial (PGS1)

Proteins
Glycerol-3-phosphate dehydrogenase [NAD(+)], cytoplasmic (GPD1, P21695); 1-Acyl-sn-glycerol-3-phosphate acyltransferase epsilon (AGPAT5, Q9NUQ2); Phosphatidate cytidylyltransferase 2 (CDS2, O95674); CDP-diacylglycerol--glycerol-3-phosphate 3-phosphatidyltransferase, mitochondrial (PGS1, Q32NB8); Phosphatidylglycerophosphatase and protein-tyrosine phosphatase 1 (PTPMT1, Q8WUK0); Cardiolipin synthase (CRLS1, Q9UJA2); Glycerol-3-phosphate acyltransferase

Genes in the diagram
GPAM

Metabolites
Arachidonyl-CoA; CDP-DG(20:4(5Z,8Z,11Z,14Z)/22:5(4Z,7Z,10Z,13Z,16Z)); CDP-DG(22:6(4Z,7Z,10Z,13Z,16Z,19Z)/16:0); Coenzyme A; Cytidine monophosphate; Cytidine triphosphate; Dihydroxyacetone phosphate; Glycerol 3-phosphate; Hydrogen Ion; LysoPA(20:4(5Z,8Z,11Z,14Z)/0:0); NAD; NADH; Osbondoyl-CoA; PA(20:4(5Z,8Z,11Z,14Z)/22:5(4Z,7Z,10Z,13Z,16Z)); PG(16:0/16:0); PGP(20:4(5Z,8Z,11Z,14Z)/22:5(4Z,7Z,10Z,13Z,16Z)); Phosphate; Pyrophosphate; Water

References
PMID 16678169, PMID 21173190, PMID 22409430, PMID 18238778, PMID 16460752